Path2Models BMID000000141429: Primary bile acid biosynthesis
Organism: Lactobacillus reuteri (strain DSM 20016)
2 reactions and 2 genes.
The model assigns no subsystems; reactions are grouped by the KEGG pathway of their KEGG reaction, so a group may be only a fragment of its pathway. Arrows are two-way because the pipeline did not curate directions.

1. Glycocholate amidohydrolase, EC 3.5.1.24
   glycocholate + H2O <-> glycine + cholate  (intracellular)
   Genes: Lreu_0730 or MetaCyc_GC7Y_777_MONOMER
   KEGG R05835

2. Taurocholate amidohydrolase, EC 3.5.1.24
   H2O + Taurocholate <-> taurine + cholate  (intracellular)
   Genes: Lreu_0730
   KEGG R02797